A KEGG organism pathway
Organism: Staphylococcus lloydii (Prokaryotes > Bacteria > Bacilli > Staphylococcus) (part 1 of 7)
Projected from a reference pathway through KEGG orthologs, so not all of it need apply to this organism.

[Reaction sequence 1]
(1) Acetyl-[acyl-carrier protein] + Malonyl-[acyl-carrier protein] <=> Acetoacetyl-[acp]. Acetyl-[acyl-carrier protein] + Malonyl-[acyl-carrier protein] <=> Acetoacetyl-[acp] + CO2 + Acyl-carrier protein (R04355, EC 2.3.1.179). Catalysed by 3-oxoacyl-[acyl-carrier-protein] synthase II: fabF (ISP08_09040).
(2) Acetoacetyl-[acp] <=> (3R)-3-Hydroxybutanoyl-[acyl-carrier protein]. (3R)-3-Hydroxybutanoyl-[acyl-carrier protein] + NADP+ <=> Acetoacetyl-[acp] + NADPH + H+ (R04533, EC 1.1.1.100). Catalysed by 3-oxoacyl-[acyl-carrier protein] reductase: ISP08_01520, ISP08_07705, fabG (ISP08_07955).
(3) (3R)-3-Hydroxybutanoyl-[acyl-carrier protein] <=> But-2-enoyl-[acyl-carrier protein]. (3R)-3-Hydroxybutanoyl-[acyl-carrier protein] <=> But-2-enoyl-[acyl-carrier protein] + H2O (R04428, EC 4.2.1.59). Catalysed by 3-hydroxyacyl-[acyl-carrier-protein] dehydratase: fabZ (ISP08_04140).
(4) But-2-enoyl-[acyl-carrier protein] <=> Butyryl-[acp]. Butyryl-[acp] + NAD+ <=> But-2-enoyl-[acyl-carrier protein] + NADH + H+ (R04429, EC 1.3.1.9). Catalysed by enoyl-[acyl-carrier protein] reductase I: fabI (ISP08_08925). Alternatively: Butyryl-[acp] + NADP+ <=> But-2-enoyl-[acyl-carrier protein] + NADPH + H+ (R04430, EC 1.3.1.10). Catalysed by enoyl-[acyl-carrier protein] reductase I: fabI.
(5) Butyryl-[acp] + Malonyl-[acyl-carrier protein] <=> 3-Oxohexanoyl-[acp]. Butyryl-[acp] + Malonyl-[acyl-carrier protein] <=> 3-Oxohexanoyl-[acp] + CO2 + Acyl-carrier protein (R04952, EC 2.3.1.179). Catalysed by 3-oxoacyl-[acyl-carrier-protein] synthase II: fabF.
(6) 3-Oxohexanoyl-[acp] <=> (3R)-3-Hydroxyhexanoyl-[acyl-carrier protein]. (3R)-3-Hydroxyhexanoyl-[acyl-carrier protein] + NADP+ <=> 3-Oxohexanoyl-[acp] + NADPH + H+ (R04953, EC 1.1.1.100). Catalysed by 3-oxoacyl-[acyl-carrier protein] reductase: ISP08_01520, ISP08_07705, fabG.
(7) (3R)-3-Hydroxyhexanoyl-[acyl-carrier protein] <=> trans-Hex-2-enoyl-[acp]. (3R)-3-Hydroxyhexanoyl-[acyl-carrier protein] <=> trans-Hex-2-enoyl-[acp] + H2O (R04954, EC 4.2.1.59). Catalysed by 3-hydroxyacyl-[acyl-carrier-protein] dehydratase: fabZ.
(8) trans-Hex-2-enoyl-[acp] <=> Hexanoyl-[acp]. Hexanoyl-[acp] + NAD+ <=> trans-Hex-2-enoyl-[acp] + NADH + H+ (R04955, EC 1.3.1.9). Catalysed by enoyl-[acyl-carrier protein] reductase I: fabI. Alternatively: Hexanoyl-[acp] + NADP+ <=> trans-Hex-2-enoyl-[acp] + NADPH + H+ (R04956, EC 1.3.1.10). Catalysed by enoyl-[acyl-carrier protein] reductase I: fabI.
(9) Hexanoyl-[acp] + Malonyl-[acyl-carrier protein] <=> 3-Oxooctanoyl-[acp]. Hexanoyl-[acp] + Malonyl-[acyl-carrier protein] <=> 3-Oxooctanoyl-[acp] + CO2 + Acyl-carrier protein (R04957, EC 2.3.1.179). Catalysed by 3-oxoacyl-[acyl-carrier-protein] synthase II: fabF.
(10) 3-Oxooctanoyl-[acp] <=> (3R)-3-Hydroxyoctanoyl-[acyl-carrier protein]. (3R)-3-Hydroxyoctanoyl-[acyl-carrier protein] + NADP+ <=> 3-Oxooctanoyl-[acp] + NADPH + H+ (R04536, EC 1.1.1.100). Catalysed by 3-oxoacyl-[acyl-carrier protein] reductase: ISP08_01520, ISP08_07705, fabG.
(11) (3R)-3-Hydroxyoctanoyl-[acyl-carrier protein] <=> trans-Oct-2-enoyl-[acp]. (3R)-3-Hydroxyoctanoyl-[acyl-carrier protein] <=> trans-Oct-2-enoyl-[acp] + H2O (R04537, EC 4.2.1.59). Catalysed by 3-hydroxyacyl-[acyl-carrier-protein] dehydratase: fabZ.
(12) trans-Oct-2-enoyl-[acp] <=> Octanoyl-[acp]. Octanoyl-[acp] + NAD+ <=> trans-Oct-2-enoyl-[acp] + NADH + H+ (R04958, EC 1.3.1.9). Catalysed by enoyl-[acyl-carrier protein] reductase I: fabI. Alternatively: Octanoyl-[acp] + NADP+ <=> trans-Oct-2-enoyl-[acp] + NADPH + H+ (R04959, EC 1.3.1.10). Catalysed by enoyl-[acyl-carrier protein] reductase I: fabI.
(13) Octanoyl-[acp] + Malonyl-[acyl-carrier protein] <=> 3-Oxodecanoyl-[acp]. Octanoyl-[acp] + Malonyl-[acyl-carrier protein] <=> 3-Oxodecanoyl-[acp] + CO2 + Acyl-carrier protein (R04960, EC 2.3.1.179). Catalysed by 3-oxoacyl-[acyl-carrier-protein] synthase II: fabF.
(14) 3-Oxodecanoyl-[acp] <=> (3R)-3-Hydroxydecanoyl-[acyl-carrier protein]. (3R)-3-Hydroxydecanoyl-[acyl-carrier protein] + NADP+ <=> 3-Oxodecanoyl-[acp] + NADPH (R04534, EC 1.1.1.100). Catalysed by 3-oxoacyl-[acyl-carrier protein] reductase: ISP08_01520, ISP08_07705, fabG.
(15) (3R)-3-Hydroxydecanoyl-[acyl-carrier protein] <=> trans-Dec-2-enoyl-[acp]. (3R)-3-Hydroxydecanoyl-[acyl-carrier protein] <=> trans-Dec-2-enoyl-[acp] + H2O (R04535, EC 4.2.1.59). Catalysed by 3-hydroxyacyl-[acyl-carrier-protein] dehydratase: fabZ.
(16) trans-Dec-2-enoyl-[acp] <=> Decanoyl-[acp]. Decanoyl-[acp] + NAD+ <=> trans-Dec-2-enoyl-[acp] + NADH + H+ (R04961, EC 1.3.1.9). Catalysed by enoyl-[acyl-carrier protein] reductase I: fabI. Alternatively: Decanoyl-[acp] + NADP+ <=> trans-Dec-2-enoyl-[acp] + NADPH + H+ (R04962, EC 1.3.1.10). Catalysed by enoyl-[acyl-carrier protein] reductase I: fabI.
(17) Decanoyl-[acp] + Malonyl-[acyl-carrier protein] <=> 3-Oxododecanoyl-[acp]. Decanoyl-[acp] + Malonyl-[acyl-carrier protein] <=> 3-Oxododecanoyl-[acp] + CO2 + Acyl-carrier protein (R04963, EC 2.3.1.179). Catalysed by 3-oxoacyl-[acyl-carrier-protein] synthase II: fabF.
(18) 3-Oxododecanoyl-[acp] <=> (3R)-3-Hydroxydodecanoyl-[acyl-carrier protein]. (3R)-3-Hydroxydodecanoyl-[acyl-carrier protein] + NADP+ <=> 3-Oxododecanoyl-[acp] + NADPH + H+ (R04964, EC 1.1.1.100). Catalysed by 3-oxoacyl-[acyl-carrier protein] reductase: ISP08_01520, ISP08_07705, fabG.
(19) (3R)-3-Hydroxydodecanoyl-[acyl-carrier protein] <=> trans-Dodec-2-enoyl-[acp]. (3R)-3-Hydroxydodecanoyl-[acyl-carrier protein] <=> trans-Dodec-2-enoyl-[acp] + H2O (R04965, EC 4.2.1.59). Catalysed by 3-hydroxyacyl-[acyl-carrier-protein] dehydratase: fabZ.
(20) trans-Dodec-2-enoyl-[acp] <=> Dodecanoyl-[acyl-carrier protein]. Dodecanoyl-[acyl-carrier protein] + NAD+ <=> trans-Dodec-2-enoyl-[acp] + NADH + H+ (R04724, EC 1.3.1.9). Catalysed by enoyl-[acyl-carrier protein] reductase I: fabI. Alternatively: Dodecanoyl-[acyl-carrier protein] + NADP+ <=> trans-Dodec-2-enoyl-[acp] + NADPH + H+ (R04725, EC 1.3.1.10). Catalysed by enoyl-[acyl-carrier protein] reductase I: fabI.
(21) Dodecanoyl-[acyl-carrier protein] + Malonyl-[acyl-carrier protein] <=> 3-Oxotetradecanoyl-[acp]. Dodecanoyl-[acyl-carrier protein] + Malonyl-[acyl-carrier protein] <=> 3-Oxotetradecanoyl-[acp] + CO2 + Acyl-carrier protein (R04726, EC 2.3.1.179). Catalysed by 3-oxoacyl-[acyl-carrier-protein] synthase II: fabF.
(22) 3-Oxotetradecanoyl-[acp] <=> (3R)-3-Hydroxytetradecanoyl-[acyl-carrier protein]. (3R)-3-Hydroxytetradecanoyl-[acyl-carrier protein] + NADP+ <=> 3-Oxotetradecanoyl-[acp] + NADPH + H+ (R04566, EC 1.1.1.100). Catalysed by 3-oxoacyl-[acyl-carrier protein] reductase: ISP08_01520, ISP08_07705, fabG.
(23) (3R)-3-Hydroxytetradecanoyl-[acyl-carrier protein] <=> trans-Tetradec-2-enoyl-[acp]. (3R)-3-Hydroxytetradecanoyl-[acyl-carrier protein] <=> trans-Tetradec-2-enoyl-[acp] + H2O (R04568, EC 4.2.1.59). Catalysed by 3-hydroxyacyl-[acyl-carrier-protein] dehydratase: fabZ.
(24) trans-Tetradec-2-enoyl-[acp] <=> Tetradecanoyl-[acp]. Tetradecanoyl-[acp] + NAD+ <=> trans-Tetradec-2-enoyl-[acp] + NADH + H+ (R04966, EC 1.3.1.9). Catalysed by enoyl-[acyl-carrier protein] reductase I: fabI. Alternatively: Tetradecanoyl-[acp] + NADP+ <=> trans-Tetradec-2-enoyl-[acp] + NADPH + H+ (R04967, EC 1.3.1.10). Catalysed by enoyl-[acyl-carrier protein] reductase I: fabI.
(25) Tetradecanoyl-[acp] + Malonyl-[acyl-carrier protein] <=> 3-Oxohexadecanoyl-[acp]. Tetradecanoyl-[acp] + Malonyl-[acyl-carrier protein] <=> 3-Oxohexadecanoyl-[acp] + CO2 + Acyl-carrier protein (R04968, EC 2.3.1.179). Catalysed by 3-oxoacyl-[acyl-carrier-protein] synthase II: fabF.
(26) 3-Oxohexadecanoyl-[acp] <=> (3R)-3-Hydroxypalmitoyl-[acyl-carrier protein]. (3R)-3-Hydroxypalmitoyl-[acyl-carrier protein] + NADP+ <=> 3-Oxohexadecanoyl-[acp] + NADPH + H+ (R04543, EC 1.1.1.100). Catalysed by 3-oxoacyl-[acyl-carrier protein] reductase: ISP08_01520, ISP08_07705, fabG.
(27) (3R)-3-Hydroxypalmitoyl-[acyl-carrier protein] <=> trans-Hexadec-2-enoyl-[acp]. (3R)-3-Hydroxypalmitoyl-[acyl-carrier protein] <=> trans-Hexadec-2-enoyl-[acp] + H2O (R04544, EC 4.2.1.59). Catalysed by 3-hydroxyacyl-[acyl-carrier-protein] dehydratase: fabZ.
(28) trans-Hexadec-2-enoyl-[acp] <=> Hexadecanoyl-[acp]. Hexadecanoyl-[acp] + NAD+ <=> trans-Hexadec-2-enoyl-[acp] + NADH + H+ (R04969, EC 1.3.1.9). Catalysed by enoyl-[acyl-carrier protein] reductase I: fabI. Alternatively: Hexadecanoyl-[acp] + NADP+ <=> trans-Hexadec-2-enoyl-[acp] + NADPH + H+ (R04970, EC 1.3.1.10). Catalysed by enoyl-[acyl-carrier protein] reductase I: fabI.

[Reaction sequence 2]
(1) Acetyl-CoA + Oxaloacetate <=> Citrate. Citrate + CoA <=> Acetyl-CoA + H2O + Oxaloacetate (R00351, EC 2.3.3.5). Catalysed by 2-methylcitrate synthase: ISP08_05805.
(2) Citrate <=> Isocitrate. Citrate <=> cis-Aconitate + H2O (R01325, EC 4.2.1.3). Catalysed by aconitate hydratase A / 2-methylisocitrate dehydratase: acnA (ISP08_07380). Then: Isocitrate <=> cis-Aconitate + H2O (R01900, EC 4.2.1.3). Catalysed by aconitate hydratase A / 2-methylisocitrate dehydratase: acnA. Alternatively: Citrate <=> Isocitrate (R01324, EC 4.2.1.3). Catalysed by aconitate hydratase A / 2-methylisocitrate dehydratase: acnA.
(3) Isocitrate <=> 2-Oxoglutarate. Isocitrate + NADP+ <=> Oxalosuccinate + NADPH + H+ (R01899, EC 1.1.1.42). Catalysed by isocitrate dehydrogenase: icd (ISP08_05810). Then: Oxalosuccinate <=> 2-Oxoglutarate + CO2 (R00268, EC 1.1.1.42). Catalysed by isocitrate dehydrogenase: icd. Alternatively: Isocitrate + NADP+ <=> 2-Oxoglutarate + CO2 + NADPH + H+ (R00267, EC 1.1.1.42). Catalysed by isocitrate dehydrogenase: icd.
(4) 2-Oxoglutarate + Enzyme N6-(lipoyl)lysine => [Dihydrolipoyllysine-residue succinyltransferase] S-succinyldihydrolipoyllysine. 2-Oxoglutarate + Thiamin diphosphate <=> 3-Carboxy-1-hydroxypropyl-ThPP + CO2 (R00621, EC 1.2.4.2). Catalysed by 2-oxoglutarate dehydrogenase E1 component: ISP08_07075. Then: 3-Carboxy-1-hydroxypropyl-ThPP + Enzyme N6-(lipoyl)lysine <=> [Dihydrolipoyllysine-residue succinyltransferase] S-succinyldihydrolipoyllysine + Thiamin diphosphate (R03316, EC 1.2.4.2). Catalysed by 2-oxoglutarate dehydrogenase E1 component: ISP08_07075. Alternatively: 2-Oxoglutarate + Enzyme N6-(lipoyl)lysine <=> [Dihydrolipoyllysine-residue succinyltransferase] S-succinyldihydrolipoyllysine + CO2 (R01700, EC 1.2.4.2). Catalysed by 2-oxoglutarate dehydrogenase E1 component: ISP08_07075.
(5) [Dihydrolipoyllysine-residue succinyltransferase] S-succinyldihydrolipoyllysine => Succinyl-CoA + Enzyme N6-(dihydrolipoyl)lysine. Succinyl-CoA + Enzyme N6-(dihydrolipoyl)lysine <=> CoA + [Dihydrolipoyllysine-residue succinyltransferase] S-succinyldihydrolipoyllysine (R02570, EC 2.3.1.61). Catalysed by 2-oxoglutarate dehydrogenase E2 component (dihydrolipoamide succinyltransferase): sucB (ISP08_07080).
(6) Enzyme N6-(dihydrolipoyl)lysine <=> Enzyme N6-(lipoyl)lysine. Enzyme N6-(dihydrolipoyl)lysine + NAD+ <=> Enzyme N6-(lipoyl)lysine + NADH + H+ (R07618, EC 1.8.1.4). Catalysed by dihydrolipoyl dehydrogenase: lpdA (ISP08_06635), lpdA (ISP08_08530).
  Alternative to steps 4-5: 2-Oxoglutarate <=> Succinyl-CoA. 2 Reduced ferredoxin + Succinyl-CoA + CO2 + 2 H+ <=> 2 Oxidized ferredoxin + 2-Oxoglutarate + CoA (R01197, EC 1.2.7.11, 1.2.7.3). Catalysed by 2-oxoglutarate/2-oxoacid ferredoxin oxidoreductase subunit alpha: ISP08_07660; 2-oxoglutarate/2-oxoacid ferredoxin oxidoreductase subunit beta: ISP08_07655.
(7) Succinyl-CoA <=> Succinate. ATP + Succinate + CoA <=> ADP + Orthophosphate + Succinyl-CoA (R00405, EC 6.2.1.5). Catalysed by succinyl-CoA synthetase alpha subunit: sucD (ISP08_07875); succinyl-CoA synthetase beta subunit: sucC (ISP08_07880).
(8) Succinate <=> Fumarate. Quinone + Succinate <=> Hydroquinone + Fumarate (R02164, EC 1.3.5.1). Catalysed by succinate dehydrogenase flavoprotein subunit: sdhA (ISP08_08310); succinate dehydrogenase iron-sulfur subunit: sdhB (ISP08_08305); succinate dehydrogenase cytochrome b subunit: ISP08_08315.
(9) Fumarate <=> (S)-Malate. (S)-Malate <=> Fumarate + H2O (R01082, EC 4.2.1.2). Catalysed by fumarate hydratase, class II: fumC (ISP08_05065).
(10) (S)-Malate <=> Oxaloacetate. (S)-Malate + NAD+ <=> Oxaloacetate + NADH + H+ (R00342, EC 1.1.1.37). Catalysed by malate dehydrogenase: mdh (ISP08_01095). Alternatively: (S)-Malate + Quinone <=> Oxaloacetate + Hydroquinone (R00361, EC 1.1.5.4). Catalysed by malate dehydrogenase (quinone): mqo (ISP08_01135), mqo (ISP08_02950).

[Reaction sequence 3 (genes listed for only part of it)]
(1) GTP <=> Formamidopyrimidine nucleoside triphosphate. GTP + H2O <=> Formamidopyrimidine nucleoside triphosphate (R00428, EC 3.5.4.16). Catalysed by GTP cyclohydrolase IB: ISP08_10890.
(2) Formamidopyrimidine nucleoside triphosphate <=> 2,5-Diaminopyrimidine nucleoside triphosphate. Formamidopyrimidine nucleoside triphosphate + H2O <=> 2,5-Diaminopyrimidine nucleoside triphosphate + Formate (R05046, EC 3.5.4.16). Catalysed by GTP cyclohydrolase IB: ISP08_10890.
(3) 2,5-Diaminopyrimidine nucleoside triphosphate <=> 2,5-Diamino-6-(5'-triphosphoryl-3',4'-trihydroxy-2'-oxopentyl)-amino-4-oxopyrimidine (R05048, EC 3.5.4.16). Catalysed by GTP cyclohydrolase IB: ISP08_10890.
(4) 2,5-Diamino-6-(5'-triphosphoryl-3',4'-trihydroxy-2'-oxopentyl)-amino-4-oxopyrimidine <=> 7,8-Dihydroneopterin 3'-triphosphate. 7,8-Dihydroneopterin 3'-triphosphate + H2O <=> 2,5-Diamino-6-(5'-triphosphoryl-3',4'-trihydroxy-2'-oxopentyl)-amino-4-oxopyrimidine (R04639, EC 3.5.4.16). Catalysed by GTP cyclohydrolase IB: ISP08_10890.
(5) 7,8-Dihydroneopterin 3'-triphosphate <=> Dihydroneopterin phosphate. Reaction R04638. No gene is listed for this step.
(6) Dihydroneopterin phosphate <=> 7,8-Dihydroneopterin. Reaction R04621. No gene is listed for this step.
  Alternative to steps 5-6: 7,8-Dihydroneopterin 3'-triphosphate <=> 7,8-Dihydroneopterin. 7,8-Dihydroneopterin 3'-triphosphate + 3 H2O <=> 7,8-Dihydroneopterin + 3 Orthophosphate (R04620, EC 3.1.3.1). Catalysed by alkaline phosphatase: ISP08_12395.
(7) 7,8-Dihydroneopterin <=> 6-(Hydroxymethyl)-7,8-dihydropterin. 7,8-Dihydroneopterin <=> Glycolaldehyde + 6-(Hydroxymethyl)-7,8-dihydropterin (R03504, EC 4.1.2.25). Catalysed by 7,8-dihydroneopterin aldolase/epimerase/oxygenase: folB (ISP08_11360).
(8) 6-(Hydroxymethyl)-7,8-dihydropterin <=> 6-Hydroxymethyl-7,8-dihydropterin diphosphate. ATP + 6-(Hydroxymethyl)-7,8-dihydropterin <=> AMP + 6-Hydroxymethyl-7,8-dihydropterin diphosphate (R03503, EC 2.7.6.3). Catalysed by 2-amino-4-hydroxy-6-hydroxymethyldihydropteridine diphosphokinase: folK (ISP08_11355).
(9) From the product of step 7: 6-(Hydroxymethyl)-7,8-dihydropterin <=> Dihydropteroate. 6-(Hydroxymethyl)-7,8-dihydropterin + 4-Aminobenzoate <=> Dihydropteroate + H2O (R03066, EC 2.5.1.15). Catalysed by dihydropteroate synthase: folP (ISP08_11365).
(10) From the product of step 8: 6-Hydroxymethyl-7,8-dihydropterin diphosphate <=> Dihydropteroate. 6-Hydroxymethyl-7,8-dihydropterin diphosphate + 4-Aminobenzoate <=> Diphosphate + Dihydropteroate (R03067, EC 2.5.1.15). Catalysed by dihydropteroate synthase: folP.
(11) Dihydropteroate <=> Dihydrofolate. ATP + Dihydropteroate + L-Glutamate <=> ADP + Orthophosphate + Dihydrofolate (R02237, EC 6.3.2.12, 6.3.2.17). Catalysed by dihydrofolate synthase / folylpolyglutamate synthase: ISP08_05955.
(12) Dihydrofolate <=> Tetrahydrofolate. Tetrahydrofolate + NAD+ <=> Dihydrofolate + NADH + H+ (R00936, EC 1.5.1.3). Catalysed by dihydrofolate reductase: ISP08_07015. Alternatively: Tetrahydrofolate + NADP+ <=> Dihydrofolate + NADPH + H+ (R00939, EC 1.5.1.3). Catalysed by dihydrofolate reductase: ISP08_07015.

[Reaction sequence 4]
(1) beta-D-Glucose 6-phosphate <=> D-Glucono-1,5-lactone 6-phosphate. beta-D-Glucose 6-phosphate + NADP+ <=> D-Glucono-1,5-lactone 6-phosphate + NADPH + H+ (R02736, EC 1.1.1.363, 1.1.1.49). Catalysed by glucose-6-phosphate 1-dehydrogenase: ISP08_06695. Alternatively: beta-D-Glucose 6-phosphate + NAD+ <=> D-Glucono-1,5-lactone 6-phosphate + NADH + H+ (R10907, EC 1.1.1.363). Catalysed by glucose-6-phosphate 1-dehydrogenase: ISP08_06695.
(2) D-Glucono-1,5-lactone 6-phosphate <=> 6-Phospho-D-gluconate. D-Glucono-1,5-lactone 6-phosphate + H2O <=> 6-Phospho-D-gluconate (R02035, EC 3.1.1.31). Catalysed by 6-phosphogluconolactonase: ISP08_04555.
(3) 6-Phospho-D-gluconate <=> D-Ribulose 5-phosphate. 6-Phospho-D-gluconate + NADP+ <=> D-Ribulose 5-phosphate + CO2 + NADPH + H+ (R01528, EC 1.1.1.44). Catalysed by 6-phosphogluconate dehydrogenase: gndA (ISP08_06675). Alternatively: 6-Phospho-D-gluconate + NAD+ <=> D-Ribulose 5-phosphate + CO2 + NADH + H+ (R10221, EC 1.1.1.343). Catalysed by 6-phosphogluconate dehydrogenase: gndA.
(4) D-Ribulose 5-phosphate <=> D-Xylulose 5-phosphate (R01529, EC 5.1.3.1). Catalysed by ribulose-phosphate 3-epimerase: ISP08_08015.
(5) From the product of step 3: D-Ribulose 5-phosphate <=> D-Ribose 5-phosphate. D-Ribose 5-phosphate <=> D-Ribulose 5-phosphate (R01056, EC 5.3.1.6). Catalysed by ribose 5-phosphate isomerase A: ISP08_03090; ribose 5-phosphate isomerase B: rpiB (ISP08_02890).
(6) D-Ribose 5-phosphate + D-Xylulose 5-phosphate <=> Sedoheptulose 7-phosphate + D-Glyceraldehyde 3-phosphate. Sedoheptulose 7-phosphate + D-Glyceraldehyde 3-phosphate <=> D-Ribose 5-phosphate + D-Xylulose 5-phosphate (R01641, EC 2.2.1.1). Catalysed by transketolase: tkt (ISP08_07425).
(7) Sedoheptulose 7-phosphate + D-Glyceraldehyde 3-phosphate <=> D-Erythrose 4-phosphate + D-Fructose 6-phosphate (R08575, EC 2.2.1.2). Catalysed by transaldolase: ISP08_05390.
(8) D-Erythrose 4-phosphate + D-Xylulose 5-phosphate <=> D-Fructose 6-phosphate + D-Glyceraldehyde 3-phosphate. D-Fructose 6-phosphate + D-Glyceraldehyde 3-phosphate <=> D-Erythrose 4-phosphate + D-Xylulose 5-phosphate (R01067, EC 2.2.1.1). Catalysed by transketolase: tkt.
(9) D-Fructose 6-phosphate <=> alpha-D-Glucose 6-phosphate. alpha-D-Glucose 6-phosphate <=> D-Fructose 6-phosphate (R13199, EC 5.3.1.9). Catalysed by glucose-6-phosphate isomerase: ISP08_09115.
(10) alpha-D-Glucose 6-phosphate <=> beta-D-Glucose 6-phosphate (R02739, EC 5.3.1.9). Catalysed by glucose-6-phosphate isomerase: ISP08_09115.

[Reaction sequence 5]
(1) Pyruvate <=> (S)-2-Acetolactate. (S)-2-Acetolactate + CO2 <=> 2 Pyruvate (R00226, EC 2.2.1.6). Catalysed by acetolactate synthase I/II/III large subunit: alsS (ISP08_00600), alsS (ISP08_00720), ilvB (ISP08_04355); acetolactate synthase I/III small subunit: ilvN (ISP08_04350).
(2) (S)-2-Acetolactate <=> 3-Hydroxy-3-methyl-2-oxobutanoic acid (R05071, EC 1.1.1.86). Catalysed by ketol-acid reductoisomerase: ilvC (ISP08_04345).
(3) 3-Hydroxy-3-methyl-2-oxobutanoic acid => (R)-2,3-Dihydroxy-3-methylbutanoate. (R)-2,3-Dihydroxy-3-methylbutanoate + NADP+ <=> 3-Hydroxy-3-methyl-2-oxobutanoic acid + NADPH + H+ (R04440, EC 1.1.1.86). Catalysed by ketol-acid reductoisomerase: ilvC.
  Alternative to steps 2-3: (S)-2-Acetolactate => (R)-2,3-Dihydroxy-3-methylbutanoate. (R)-2,3-Dihydroxy-3-methylbutanoate + NADP+ <=> (S)-2-Acetolactate + NADPH + H+ (R04439, EC 1.1.1.86). Catalysed by ketol-acid reductoisomerase: ilvC.
(4) (R)-2,3-Dihydroxy-3-methylbutanoate <=> 3-Methyl-2-oxobutanoic acid. (R)-2,3-Dihydroxy-3-methylbutanoate <=> 3-Methyl-2-oxobutanoic acid + H2O (R04441, EC 4.2.1.9). Catalysed by dihydroxy-acid dehydratase: ilvD (ISP08_01480), ilvD (ISP08_04360).
(5) 3-Methyl-2-oxobutanoic acid <=> L-Valine. L-Valine + 2-Oxoglutarate <=> 3-Methyl-2-oxobutanoic acid + L-Glutamate (R01214, EC 2.6.1.42). Catalysed by branched-chain amino acid aminotransferase: ISP08_10935.
(6) New starting compound: 2-Oxobutanoate <=> (S)-2-Aceto-2-hydroxybutanoate. Pyruvate + 2-Oxobutanoate <=> (S)-2-Aceto-2-hydroxybutanoate + CO2 (R08648, EC 2.2.1.6). Catalysed by acetolactate synthase I/II/III large subunit: alsS, ilvB; acetolactate synthase I/III small subunit: ilvN.
(7) (S)-2-Aceto-2-hydroxybutanoate <=> (R)-3-Hydroxy-3-methyl-2-oxopentanoate (R05069, EC 1.1.1.86). Catalysed by ketol-acid reductoisomerase: ilvC.
(8) (R)-3-Hydroxy-3-methyl-2-oxopentanoate => (R)-2,3-Dihydroxy-3-methylpentanoate. (R)-2,3-Dihydroxy-3-methylpentanoate + NADP+ <=> (R)-3-Hydroxy-3-methyl-2-oxopentanoate + NADPH + H+ (R05068, EC 1.1.1.86). Catalysed by ketol-acid reductoisomerase: ilvC.
(9) (R)-2,3-Dihydroxy-3-methylpentanoate <=> (S)-3-Methyl-2-oxopentanoic acid. (R)-2,3-Dihydroxy-3-methylpentanoate <=> (S)-3-Methyl-2-oxopentanoic acid + H2O (R05070, EC 4.2.1.9). Catalysed by dihydroxy-acid dehydratase: ilvD.
(10) (S)-3-Methyl-2-oxopentanoic acid <=> L-Isoleucine. L-Isoleucine + 2-Oxoglutarate <=> (S)-3-Methyl-2-oxopentanoic acid + L-Glutamate (R02199, EC 2.6.1.42). Catalysed by branched-chain amino acid aminotransferase: ISP08_10935.

[Reaction sequence 6]
(1) 5-Phospho-alpha-D-ribose 1-diphosphate + L-Glutamine <=> 5-Phosphoribosylamine. 5-Phosphoribosylamine + Diphosphate + L-Glutamate <=> L-Glutamine + 5-Phospho-alpha-D-ribose 1-diphosphate + H2O (R01072, EC 2.4.2.14). Catalysed by amidophosphoribosyltransferase: ISP08_08655.
(2) 5-Phosphoribosylamine <=> 5'-Phosphoribosylglycinamide. ATP + 5-Phosphoribosylamine + Glycine <=> ADP + Orthophosphate + 5'-Phosphoribosylglycinamide (R04144, EC 6.3.4.13). Catalysed by phosphoribosylamine---glycine ligase: ISP08_08635.
(3) 5'-Phosphoribosylglycinamide <=> 5'-Phosphoribosyl-N-formylglycinamide. 10-Formyltetrahydrofolate + 5'-Phosphoribosylglycinamide <=> Tetrahydrofolate + 5'-Phosphoribosyl-N-formylglycinamide (R04325, EC 2.1.2.2). Catalysed by phosphoribosylglycinamide formyltransferase 1: purN (ISP08_08645).
(4) 5'-Phosphoribosyl-N-formylglycinamide <=> 2-(Formamido)-N1-(5'-phosphoribosyl)acetamidine. ATP + 5'-Phosphoribosyl-N-formylglycinamide + L-Glutamine + H2O <=> ADP + Orthophosphate + 2-(Formamido)-N1-(5'-phosphoribosyl)acetamidine + L-Glutamate (R04463, EC 6.3.5.3). Catalysed by phosphoribosylformylglycinamidine synthase subunit PurS: purS (ISP08_08670); phosphoribosylformylglycinamidine synthase subunit PurQ / glutaminase: purQ (ISP08_08665); phosphoribosylformylglycinamidine synthase subunit PurL: purL (ISP08_08660).
(5) 2-(Formamido)-N1-(5'-phosphoribosyl)acetamidine <=> Aminoimidazole ribotide. ATP + 2-(Formamido)-N1-(5'-phosphoribosyl)acetamidine <=> ADP + Orthophosphate + Aminoimidazole ribotide (R04208, EC 6.3.3.1). Catalysed by phosphoribosylformylglycinamidine cyclo-ligase: ISP08_08650.
(6) Aminoimidazole ribotide <=> 5-Carboxyamino-1-(5-phospho-D-ribosyl)imidazole. ATP + Aminoimidazole ribotide + HCO3- <=> ADP + Orthophosphate + 5-Carboxyamino-1-(5-phospho-D-ribosyl)imidazole (R07404, EC 6.3.4.18). Catalysed by 5-(carboxyamino)imidazole ribonucleotide synthase: purK (ISP08_08680).
(7) 5-Carboxyamino-1-(5-phospho-D-ribosyl)imidazole <=> 1-(5-Phospho-D-ribosyl)-5-amino-4-imidazolecarboxylate (R07405, EC 5.4.99.18). Catalysed by 5-(carboxyamino)imidazole ribonucleotide mutase: purE (ISP08_08685).
(8) 1-(5-Phospho-D-ribosyl)-5-amino-4-imidazolecarboxylate <=> 1-(5'-Phosphoribosyl)-5-amino-4-(N-succinocarboxamide)-imidazole. ATP + 1-(5-Phospho-D-ribosyl)-5-amino-4-imidazolecarboxylate + L-Aspartate <=> ADP + Orthophosphate + 1-(5'-Phosphoribosyl)-5-amino-4-(N-succinocarboxamide)-imidazole (R04591, EC 6.3.2.6). Catalysed by phosphoribosylaminoimidazole-succinocarboxamide synthase: ISP08_08675.
(9) 1-(5'-Phosphoribosyl)-5-amino-4-(N-succinocarboxamide)-imidazole <=> 1-(5'-Phosphoribosyl)-5-amino-4-imidazolecarboxamide. 1-(5'-Phosphoribosyl)-5-amino-4-(N-succinocarboxamide)-imidazole <=> Fumarate + 1-(5'-Phosphoribosyl)-5-amino-4-imidazolecarboxamide (R04559, EC 4.3.2.2). Catalysed by adenylosuccinate lyase: purB (ISP08_04610).
(10) 1-(5'-Phosphoribosyl)-5-amino-4-imidazolecarboxamide <=> 1-(5'-Phosphoribosyl)-5-formamido-4-imidazolecarboxamide. 10-Formyltetrahydrofolate + 1-(5'-Phosphoribosyl)-5-amino-4-imidazolecarboxamide <=> Tetrahydrofolate + 1-(5'-Phosphoribosyl)-5-formamido-4-imidazolecarboxamide (R04560, EC 2.1.2.3). Catalysed by phosphoribosylaminoimidazolecarboxamide formyltransferase / IMP cyclohydrolase: purH (ISP08_08640).
(11) 1-(5'-Phosphoribosyl)-5-formamido-4-imidazolecarboxamide <=> IMP. IMP + H2O <=> 1-(5'-Phosphoribosyl)-5-formamido-4-imidazolecarboxamide (R01127, EC 3.5.4.10). Catalysed by phosphoribosylaminoimidazolecarboxamide formyltransferase / IMP cyclohydrolase: purH.

[Reaction sequence 7]
(1) alpha-D-Glucose <=> alpha-D-Glucose 6-phosphate. ATP + alpha-D-Glucose <=> ADP + alpha-D-Glucose 6-phosphate (R01786, EC 2.7.1.2). Catalysed by glucokinase: ISP08_06495.
(2) alpha-D-Glucose 6-phosphate <=> D-Fructose 6-phosphate. Reaction R13199 (ISP08_09115), as in step 9 of reaction sequence 4.
(3) D-Fructose 6-phosphate <=> D-Fructose 1,6-bisphosphate. ATP + D-Fructose 6-phosphate <=> ADP + D-Fructose 1,6-bisphosphate (R00756, EC 2.7.1.11). Catalysed by 6-phosphofructokinase 1: pfkA (ISP08_05790).
(4) D-Fructose 1,6-bisphosphate <=> Glycerone phosphate + D-Glyceraldehyde 3-phosphate (R01068, EC 4.1.2.13). Catalysed by fructose-bisphosphate aldolase, class I: ISP08_01800; fructose-bisphosphate aldolase, class II: ISP08_04010.
(5) Glycerone phosphate <=> D-Glyceraldehyde 3-phosphate. D-Glyceraldehyde 3-phosphate <=> Glycerone phosphate (R01015, EC 5.3.1.1). Catalysed by triosephosphate isomerase (TIM): ISP08_09885.
(6) D-Glyceraldehyde 3-phosphate <=> 3-Phospho-D-glyceroyl phosphate. D-Glyceraldehyde 3-phosphate + Orthophosphate + NAD+ <=> 3-Phospho-D-glyceroyl phosphate + NADH + H+ (R01061, EC 1.2.1.12, 1.2.1.59). Catalysed by glyceraldehyde 3-phosphate dehydrogenase (phosphorylating): gap (ISP08_09895); glyceraldehyde-3-phosphate dehydrogenase (NAD(P)+) (phosphorylating): gap (ISP08_05840). Alternatively: D-Glyceraldehyde 3-phosphate + Orthophosphate + NADP+ <=> 3-Phospho-D-glyceroyl phosphate + NADPH + H+ (R01063, EC 1.2.1.59). Catalysed by glyceraldehyde-3-phosphate dehydrogenase (NAD(P)+) (phosphorylating): gap.
(7) 3-Phospho-D-glyceroyl phosphate <=> 3-Phospho-D-glycerate. ATP + 3-Phospho-D-glycerate <=> ADP + 3-Phospho-D-glyceroyl phosphate (R01512, EC 2.7.2.3). Catalysed by phosphoglycerate kinase: ISP08_09890.
(8) 3-Phospho-D-glycerate <=> 2-Phospho-D-glycerate. 2-Phospho-D-glycerate <=> 3-Phospho-D-glycerate (R01518, EC 5.4.2.11, 5.4.2.12). Catalysed by 2,3-bisphosphoglycerate-dependent phosphoglycerate mutase: ISP08_02745, ISP08_12255; 2,3-bisphosphoglycerate-independent phosphoglycerate mutase: ISP08_09880.
(9) 2-Phospho-D-glycerate <=> Phosphoenolpyruvate. 2-Phospho-D-glycerate <=> Phosphoenolpyruvate + H2O (R00658, EC 4.2.1.11). Catalysed by enolase 1/2/3: eno (ISP08_09875).
(10) Phosphoenolpyruvate <=> Pyruvate. ATP + Pyruvate <=> ADP + Phosphoenolpyruvate (R00200, EC 2.7.1.40). Catalysed by pyruvate kinase: pyk (ISP08_05795).

[Reaction sequence 8]
(1) L-Aspartate <=> 4-Phospho-L-aspartate. ATP + L-Aspartate <=> ADP + 4-Phospho-L-aspartate (R00480, EC 2.7.2.4). Catalysed by aspartate kinase: ISP08_07185, ISP08_07500.
(2) 4-Phospho-L-aspartate <=> L-Aspartate 4-semialdehyde. L-Aspartate 4-semialdehyde + Orthophosphate + NADP+ <=> 4-Phospho-L-aspartate + NADPH + H+ (R02291, EC 1.2.1.11). Catalysed by aspartate-semialdehyde dehydrogenase: ISP08_07180.

The pathway described above: Metabolic pathways - Staphylococcus lloydii
KEGG pathway sllo01100
Class: Pathway map
